Biopterin metabolism in Homo sapiens
Subsystem of blankName (saracardoso/Metabolic_Models), a genome-scale metabolic model of Homo sapiens. It holds 27 reactions and 12 genes.

1. MAR04160, EC 3.5.4.16
   GTP + H2O => 6-[(1S,2R)-1,2-dihydroxy-3-triphosphooxypropyl]-7,8-dihydropterin + formate + H+  (cytosol)
   Genes: GCH1
   Evidence: PMID 10727395

2. MAR04163, EC 4.2.3.12
   6-[(1S,2R)-1,2-dihydroxy-3-triphosphooxypropyl]-7,8-dihydropterin => 6-pyruvoyltetrahydropterin + triphosphate  (cytosol)
   Genes: PTS
   Evidence: PMID 7493990

3. MAR04165, EC 1.1.1.153
   6-pyruvoyltetrahydropterin + 2 H+ + 2 NADPH <=> 2 NADP+ + tetrahydrobiopterin  (cytosol)
   Genes: SPR

4. MAR04523, EC 1.5.1.34
   dihydrobiopterin + H+ + NADPH <=> NADP+ + tetrahydrobiopterin  (cytosol)
   Genes: QDPR
   Evidence: PMID 7317032

5. L-Tryptophan, Tetrahydrobiopterin:Oxygen Oxidoreductase (5-Hydroxylating), EC 1.14.16.4
   O2 + tetrahydrobiopterin + tryptophan => 5-hydroxy-L-tryptophan + dihydrobiopterin + H2O  (cytosol)
   Genes: TPH1 or TPH2 Closed in the default model.

6. MAR08740
   5-methyl-THF + dihydrobiopterin => 5,10-methylene-THF + H+ + tetrahydrobiopterin  (cytosol) Closed in the default model.

7. MAR04166, EC 1.1.1.153, 1.1.1.220
   6-pyruvoyltetrahydropterin + H+ + NADPH => 6-lactoyl-5,6,7,8-tetrahydropterin + NADP+  (cytosol)
   Genes: SPR
   Evidence: PMID 1883349, 2511841 Closed in the default model.

8. MAR04167, EC 1.1.1.153
   6-lactoyl-5,6,7,8-tetrahydropterin + H+ + NADPH => NADP+ + tetrahydrobiopterin  (cytosol)
   Genes: SPR
   Evidence: PMID 1883349 Closed in the default model.

9. MAR04816, EC 3.1.3.1
   6-[(1S,2R)-1,2-dihydroxy-3-triphosphooxypropyl]-7,8-dihydropterin + 3 H2O => dihydroneopterin + 2 H+ + 3 Pi  (cytosol)
   Genes: ALPL or ALPP or ALPG or ALPI
   Evidence: PMID 1730777 Closed in the default model.

10. MAR04817, EC 3.5.4.16
   2,5-diamino-6-(5-triphosphoryl-3,4-trihydroxy-2-oxopentyl)-amino-4-oxopyrimidine <=> 6-[(1S,2R)-1,2-dihydroxy-3-triphosphooxypropyl]-7,8-dihydropterin + H2O  (cytosol)
   Genes: GCH1
   Evidence: PMID 10727395

11. MAR04833, EC 3.5.4.16
   2,5-diaminopyrimidine nucleoside triphosphate + formate + H+ <=> formamidopyrimidine nucleoside triphosphate + H2O  (cytosol)
   Genes: GCH1
   Evidence: PMID 10727395

12. MAR04162, EC 3.5.4.16
   GTP + H2O => 6-[(1S,2R)-1,2-dihydroxy-3-triphosphooxypropyl]-7,8-dihydropterin + formate + H+  (nucleus)
   Genes: GCH1
   Evidence: PMID 10727395

13. MAR04818, EC 3.5.4.16
   2,5-diamino-6-(5-triphosphoryl-3,4-trihydroxy-2-oxopentyl)-amino-4-oxopyrimidine <=> 6-[(1S,2R)-1,2-dihydroxy-3-triphosphooxypropyl]-7,8-dihydropterin + H2O  (nucleus)
   Genes: GCH1
   Evidence: PMID 10727395

14. MAR08738, EC 4.2.3.12
   6-[(1S,2R)-1,2-dihydroxy-3-triphosphooxypropyl]-7,8-dihydropterin => 6-pyruvoyltetrahydropterin + triphosphate  (nucleus)
   Genes: PTS

15. MAR08739, EC 1.1.1.153
   6-pyruvoyltetrahydropterin + 2 H+ + 2 NADPH => 2 NADP+ + tetrahydrobiopterin  (nucleus)
   Genes: SPR

16. MAR04834, EC 3.5.4.16
   2,5-diaminopyrimidine nucleoside triphosphate + formate + H+ <=> formamidopyrimidine nucleoside triphosphate + H2O  (nucleus)
   Genes: GCH1
   Evidence: PMID 10727395

17. MAR04169, EC 3.5.4.16
   GTP + H2O => formamidopyrimidine nucleoside triphosphate  (cytosol)
   Genes: GCH1
   Evidence: PMID 10727395

18. MAR04170, EC 3.5.4.16
   GTP + H2O => formamidopyrimidine nucleoside triphosphate  (nucleus)
   Genes: GCH1
   Evidence: PMID 10727395

19. MAR04539, EC 4.2.1.96
   4alpha-hydroxytetrahydrobiopterin <=> H2O + O2-4a-cyclic-tetrahydrobiopterin  (cytosol)
   Genes: PCBD2 or PCBD1
   Evidence: PMID 10727395, 8921004, 10727395, 10727395, 10727395

20. MAR04541, EC 4.2.1.96
   O2-4a-cyclic-tetrahydrobiopterin <=> quinonoid dihydrobiopterin  (cytosol)
   Genes: PCBD2 or PCBD1

21. MAR04543, EC 4.2.1.96
   4alpha-hydroxytetrahydrobiopterin <=> H2O + quinonoid dihydrobiopterin  (cytosol)
   Genes: PCBD2 or PCBD1
   Evidence: PMID 1988938, 1355046, 10727395

22. MAR04540, EC 4.2.1.96
   4alpha-hydroxytetrahydrobiopterin <=> H2O + O2-4a-cyclic-tetrahydrobiopterin  (nucleus)
   Genes: PCBD2 or PCBD1
   Evidence: PMID 10727395, 8921004, 10727395, 10727395, 10727395

23. MAR04542, EC 4.2.1.96
   O2-4a-cyclic-tetrahydrobiopterin <=> quinonoid dihydrobiopterin  (nucleus)
   Genes: PCBD2 or PCBD1
   Evidence: PMID 8921004

24. MAR04544, EC 4.2.1.96
   4alpha-hydroxytetrahydrobiopterin <=> H2O + quinonoid dihydrobiopterin  (nucleus)
   Genes: PCBD2 or PCBD1
   Evidence: PMID 1988938, 1355046, 10727395

25. MAR04835, EC 3.5.4.16
   2,5-diamino-6-(5-triphosphoryl-3,4-trihydroxy-2-oxopentyl)-amino-4-oxopyrimidine <=> 2,5-diaminopyrimidine nucleoside triphosphate  (cytosol)
   Genes: GCH1
   Evidence: PMID 10727395

26. MAR04836, EC 3.5.4.16
   2,5-diamino-6-(5-triphosphoryl-3,4-trihydroxy-2-oxopentyl)-amino-4-oxopyrimidine <=> 2,5-diaminopyrimidine nucleoside triphosphate  (nucleus)
   Genes: GCH1
   Evidence: PMID 10727395

27. MAR08538, EC 4.2.1.96
   4alpha-hydroxytetrahydrobiopterin => dihydrobiopterin + H2O  (cytosol)
   Genes: PCBD2 or PCBD1

Genes: GCH1, PTS, SPR, QDPR, PCBD2, PCBD1, ALPL, ALPP, ALPG, ALPI, TPH1, TPH2